Cobalamin synthesis in Porphyromonas gingivalis W83
Subsystem of Porphyromonas_gingivalis_W83_SEED_model (yw595/SEED), a genome-scale metabolic model of Porphyromonas gingivalis W83. It holds 6 reactions and 7 genes.

1. Adenosyl cobinamide phosphate guanyltransferase (rxn03537), EC 2.7.7.62
   GTP + H+ + Adenosyl cobinamide phosphate <-> PPi + Adenosylcobinamide-GDP  (cytosol)
   Genes: peg.614

2. Adenosylcobalamin 5'-phosphate synthase (rxn03538), EC 2.7.8.26
   alpha-Ribazole + Adenosylcobinamide-GDP <-> GMP + Calomide  (cytosol)
   Genes: peg.616

3. L-threonine-O-3-phosphate carboxy-lyase (rxn04385), EC 4.1.1.81
   H+ + L-Threonine phosphate -> CO2 + (R)-1-Aminopropan-2-yl phosphate  (cytosol)
   Genes: (peg.1004) or (peg.12)

4. adenosylcobyric acid synthase (glutamine-hydrolysing) (rxn03540), EC 6.3.5.10
   4 H2O + 4 ATP + 4 L-Glutamine + Adenosyl cobyrinate diamide <-> 4 ADP + 4 Phosphate + 4 L-Glutamate + 4 H+ + Adenosylcobyric acid  (cytosol)
   Genes: peg.1911

5. Nicotinate-nucleotide:dimethylbenzimidazole (rxn02897), EC 2.4.2.21
   Nicotinate ribonucleotide + Dimethylbenzimidazole <-> H+ + Niacin + alpha-Ribazole 5'-phosphate  (cytosol)
   Genes: peg.615

6. alpha-ribazole 5-phosphate phosphatase (rxn03150), EC 3.1.3.73
   H2O + alpha-Ribazole 5'-phosphate -> Phosphate + H+ + alpha-Ribazole  (cytosol)
   Genes: peg.617